Pathway: Pentose and glucuronate interconversions - Pseudomonas sp. KU43P
KEGG pathway pskp00040
Organism: Pseudomonas sp. KU43P (Prokaryotes > Bacteria > other Gammaproteobacteria > Pseudomonas)
Derived from the reference map by orthology, which does not show that the pathway is active here.
Only part of this genome's gene assignments is listed here.
Class: Metabolism > Carbohydrate metabolism

[Reactions]
D-Glucose 1-phosphate => UDP-glucose. UTP + D-Glucose 1-phosphate <=> Diphosphate + UDP-glucose (R00289, EC 2.7.7.9). Catalysed by UTP--glucose-1-phosphate uridylyltransferase: galU (KU43P_33360).
D-Ribulose 5-phosphate <=> D-Xylulose 5-phosphate (R01529, EC 5.1.3.1). Catalysed by ribulose-phosphate 3-epimerase: rpe (KU43P_48690).
